One subsystem of Lactobacillus taiwanensis strain 111z (Tjmoutinho/Lactobacillus), a genome-scale metabolic model of Lactobacillus taiwanensis: 9 reactions and 4 genes.
The model file names no subsystems; reactions are grouped by the subsystem or pathway that their identifiers have in BiGG, VMH, KEGG or MetaCyc, so a group may be only a fragment of its pathway.

1. ATP:pantothenate 4'-phosphotransferase, EC 2.7.1.33
   ATP + PAN <=> ADP + H+ + 4-phosphopantothenate  (cytosol)
   Genes: 508451_._16_._peg_._1497 or 508451_._16_._peg_._1497

2. (R)-4'-Phosphopantothenate:L-cysteine ligase, EC 6.3.2.5
   CTP + L-Cysteine + 4-phosphopantothenate => PPi + CMP + 2 H+ + (R)-4'-Phosphopantothenoyl-L-cysteine  (cytosol)
   Genes: 508451_._16_._peg_._1233

3. ATP:pantothenate 4'-phosphotransferase, EC 2.7.1.33
   ATP + N-Pantothenoylcysteine <=> ADP + H+ + (R)-4'-Phosphopantothenoyl-L-cysteine  (cytosol)
   Genes: 508451_._16_._peg_._1497

4. N-[(R)-4'-Phosphopantothenoyl]-L-cysteine carboxy-lyase, EC 4.1.1.36
   H+ + (R)-4'-Phosphopantothenoyl-L-cysteine => CO2 + Phosphopantetheine  (cytosol)
   Genes: 508451_._16_._peg_._1233 and 508451_._16_._peg_._1233

5. ATP:pantetheine-4'-phosphate adenylyltransferase, EC 2.7.7.3
   ATP + Phosphopantetheine <=> PPi + Dephospho-CoA  (cytosol)
   Genes: 508451_._16_._peg_._1706

6. ATP:dephospho-CoA 3'-phosphotransferase, EC 2.7.1.24
   ATP + Dephospho-CoA => ADP + CoA + H+  (cytosol)
   Genes: 508451_._16_._peg_._1377

7. ATP:pantothenate 4'-phosphotransferase, EC 2.7.1.33, 2.7.1.34
   ATP + Pantetheine <=> ADP + H+ + Phosphopantetheine  (cytosol)
   Genes: 508451_._16_._peg_._1497

8. [Acyl-carrier-protein] 4'-pantetheine-phosphohydrolase, EC 3.1.4.14
   2 H+ + Phosphopantetheine + apo-ACP => H2O + ACP  (cytosol)

9. (R)-4'-Phosphopantothenate:L-cysteine ligase, EC 6.3.2.5, 6.3.2.51
   ATP + L-Cysteine + 4-phosphopantothenate => PPi + AMP + 2 H+ + (R)-4'-Phosphopantothenoyl-L-cysteine  (cytosol)
   Genes: 508451_._16_._peg_._1233

Subsystem: Pantothenate and CoA biosynthesis